NAD metabolism in Enterococcus faecalis SF350
Subsystem of AGORA2 Enterococcus faecalis SF350, a genome-scale metabolic model of Enterococcus faecalis SF350, version 2.01. It holds 11 reactions and 9 genes.

reaction | equation | compartment | EC | gene rule | PMID
NAD Kinase | ATP + NAD+ → ADP + H+ + NADP+ | cytosol | 2.7.1.23 | WUG_RS11205 | -
NAD kinase (dTTP) | dTTP + NAD+ → dTDP + H+ + NADP+ | cytosol | 2.7.1.23 | WUG_RS11205 | -
NADH peroxidase | Hydrogen peroxide + H+ + NADH → 2 H2O + NAD+ | cytosol | - | WUG_RS08325 | -
Purine-Nucleoside Phosphorylase | phosphate + N-Ribosylnicotinamide ⇌ H+ + Nicotinamide + alpha-D-Ribose 1-phosphate | cytosol | 2.4.2.-, 2.4.2.1 | (WUG_RS14195 or WUG_RS14200) or WUG_RS14195 | -
nicotinamidase | H2O + Nicotinamide → Nicotinate + Ammonium | cytosol | 3.5.1.19 | WUG_RS16385 | -
NAPRTase | H+ + Nicotinate + 5-Phospho-alpha-D-ribose 1-diphosphate → Nicotinate D-ribonucleotide + Diphosphate | cytosol | 2.4.2.11 | WUG_RS10650 | -
Nicotinate-Nucleotide Adenylyltransferase | ATP + H+ + Nicotinate D-ribonucleotide → Deamino-NAD+ + Diphosphate | cytosol | 2.7.7.1, 2.7.7.18 | 1169251.3.3012_4.peg | -
NAD synthase (nh3) | ATP + Deamino-NAD+ + Ammonium → AMP + H+ + NAD+ + Diphosphate | cytosol | 6.3.1.5, 6.3.5.1 | 1169251.3.2766.peg | -
Nicotinate-nucleotide dimethylbenzimidazole phosphoribosyltransferase | 5,6-Dimethylbenzimidazole + Nicotinate D-ribonucleotide → N1-(5-Phospho-alpha-D-ribosyl)-5,6-dimethylbenzimidazole + H+ + Nicotinate | cytosol | 2.4.2.21 | - | -
nucleotide phosphatase | H+ + Nicotinate + alpha-D-Ribose 1-phosphate ⇌ Nicotinate D-ribonucleoside + phosphate | cytosol | 2.4.2.1 | WUG_RS14195 or WUG_RS14200 | -
Nicotinate D-Ribonucleotide Phosphohydrolase | H2O + Nicotinate D-ribonucleotide → Nicotinate D-ribonucleoside + phosphate | cytosol | 3.1.3.-, 3.1.3.5 | WUG_RS13685 | -